A KEGG organism pathway
Organism: Pseudomonas mandelii (Prokaryotes > Bacteria > other Gammaproteobacteria > Pseudomonas) (part 6 of 10)
Genes are placed on KEGG's reference pathway by orthology. The organism may not use every step.

[Reaction sequence 89 (genes listed for only part of it)]
4) D-Glycerate <=> 2-Phospho-D-glycerate. D-Glycerate + ATP <=> 2-Phospho-D-glycerate + ADP (R08572, EC 2.7.1.165). Catalysed by glycerate 2-kinase: OU5_0569; glycerate 2-kinase: OU5_5208.
5) 2-Phospho-D-glycerate <=> Phosphoenolpyruvate. Reaction R00658 (eno), as in step 2 of reaction sequence 21.
6) Phosphoenolpyruvate <=> Oxaloacetate. Reaction R00345 (ppc), as in step 3 of reaction sequence 84.
7) Oxaloacetate <=> (S)-Malate. Reaction R00342. No gene is listed for this step.
8) (S)-Malate <=> L-Malyl-CoA. Reaction R01256. No gene is listed for this step.
9) L-Malyl-CoA <=> Glyoxylate. Reaction R00473. No gene is listed for this step.
10) Glyoxylate <=> Glycine. Reaction R00588. No gene is listed for this step.

[Reaction sequence 90 (genes listed for only part of it)]
1) Acetyl-CoA + Oxaloacetate <=> Citrate. Reaction R00351 (gltA, OU5_5387), as in step 1 of reaction sequence 3.
2) Citrate <=> cis-Aconitate. Reaction R01325 (OU5_5458, acnB), as in step 2 of reaction sequence 3.
3) cis-Aconitate <=> Isocitrate. Reaction R01900 (OU5_5458, acnB), as in step 2 of reaction sequence 3.
4) Isocitrate <=> Glyoxylate. Isocitrate <=> Succinate + Glyoxylate (R00479, EC 4.1.3.1). Catalysed by isocitrate/methylisocitrate lyase: OU5_1186.
5) Acetyl-CoA + Glyoxylate <=> (S)-Malate. (S)-Malate + CoA <=> Acetyl-CoA + H2O + Glyoxylate (R00472, EC 2.3.3.9). Catalysed by malate synthase: glcB (OU5_3993).
6) (S)-Malate <=> Oxaloacetate. Reaction R00342. No gene is listed for this step.

[Reaction sequence 91 (genes listed for only part of it)]
1) Xanthine <=> Urate. Reaction R02103 (OU5_4289, OU5_4288, OU5_5421, OU5_5420, OU5_4287), as in step 7 of reaction sequence 36.
2) Urate <=> 5-Hydroxyisourate. Reaction R02106 or R09514. No gene is listed for this step.
3) 5-Hydroxyisourate <=> 5-Hydroxy-2-oxo-4-ureido-2,5-dihydro-1H-imidazole-5-carboxylate. 5-Hydroxyisourate + H2O <=> 5-Hydroxy-2-oxo-4-ureido-2,5-dihydro-1H-imidazole-5-carboxylate (R06601, EC 3.5.2.17). Catalysed by 5-hydroxyisourate hydrolase: OU5_5325.
4) 5-Hydroxy-2-oxo-4-ureido-2,5-dihydro-1H-imidazole-5-carboxylate <=> (S)-Allantoin. 5-Hydroxy-2-oxo-4-ureido-2,5-dihydro-1H-imidazole-5-carboxylate <=> (S)-Allantoin + CO2 (R06604, EC 4.1.1.97). Catalysed by 2-oxo-4-hydroxy-4-carboxy-5-ureidoimidazoline decarboxylase: OU5_5323.
5) (S)-Allantoin <=> Allantoate. (S)-Allantoin + H2O <=> Allantoate (R02425, EC 3.5.2.5). Catalysed by allantoinase: OU5_5324.
6) Allantoate <=> Urea. Allantoate + H2O <=> (S)-Ureidoglycolate + Urea (R02422, EC 3.5.3.4). Catalysed by allantoicase: alc (OU5_5322).

[Reaction sequence 92 (genes listed for only part of it)]
1) D-Glucose 1-phosphate <=> ADP-glucose. Reaction R00948. No gene is listed for this step.
2) ADP-glucose <=> Amylose. ADP-glucose + Amylose <=> ADP + Amylose (R02421, EC 2.4.1.21). Catalysed by starch synthase: glgA (OU5_0579).
3) Amylose <=> Starch (R02110, EC 2.4.1.18). Catalysed by 1,4-alpha-glucan branching enzyme: glgB (OU5_0594).
4) Starch <=> Maltodextrin. Starch + n H2O <=> (n+1) Maltodextrin (R11261, EC 3.2.1.68). Catalysed by isoamylase: OU5_0584.
5) Maltodextrin <=> 1-alpha-D-[(1->4)-alpha-D-Glucosyl](n-1)-alpha-D-glucopyranoside (R01824, EC 5.4.99.15). Catalysed by (1->4)-alpha-D-glucan 1-alpha-D-glucosylmutase: OU5_0582.
6) 1-alpha-D-[(1->4)-alpha-D-Glucosyl](n-1)-alpha-D-glucopyranoside <=> alpha,alpha-Trehalose. 1-alpha-D-[(1->4)-alpha-D-Glucosyl](n-1)-alpha-D-glucopyranoside + H2O <=> alpha,alpha-Trehalose + Maltodextrin (R11256, EC 3.2.1.141). Catalysed by maltooligosyltrehalose trehalohydrolase: OU5_0580.

[Reaction sequence 93 (genes listed for only part of it)]
1) L-Glutamate <=> 4-Aminobutanoate. Reaction R00261. No gene is listed for this step.
2) 4-Aminobutanoate <=> Succinate semialdehyde. 4-Aminobutanoate + 2-Oxoglutarate <=> Succinate semialdehyde + L-Glutamate (R01648, EC 2.6.1.19). Catalysed by 4-aminobutyrate aminotransferase / (S)-3-amino-2-methylpropionate transaminase / 5-aminovalerate transaminase: OU5_4733; 5-aminovalerate/4-aminobutyrate aminotransferase: gabT. Alternatively: 4-Aminobutanoate + Pyruvate <=> Succinate semialdehyde + L-Alanine (R10178, EC 2.6.1.96). Catalysed by 4-aminobutyrate---pyruvate transaminase: OU5_1389.
3) Succinate semialdehyde <=> Succinate. Succinate semialdehyde + NAD+ + H2O <=> Succinate + NADH + H+ (R00713, EC 1.2.1.16, 1.2.1.24). Catalysed by succinate-semialdehyde dehydrogenase / glutarate-semialdehyde dehydrogenase: OU5_3276, OU5_6015; succinate-semialdehyde dehydrogenase: OU5_5997. Alternatively: Succinate semialdehyde + NADP+ + H2O <=> Succinate + NADPH + H+ (R00714, EC 1.2.1.16, 1.2.1.79). Catalysed by succinate-semialdehyde dehydrogenase / glutarate-semialdehyde dehydrogenase: OU5_3276, OU5_6015; succinate-semialdehyde dehydrogenase: OU5_5997.

[Reaction sequence 94 (genes listed for only part of it)]
1) Sedoheptulose 7-phosphate <=> D-glycero-beta-D-manno-Heptose 7-phosphate (R05645, EC 5.3.1.28). Catalysed by D-sedoheptulose 7-phosphate isomerase: diaA (OU5_4521).
2) D-glycero-beta-D-manno-Heptose 7-phosphate <=> D-glycero-beta-D-manno-Heptose 1,7-bisphosphate. ATP + D-glycero-beta-D-manno-Heptose 7-phosphate <=> ADP + D-glycero-beta-D-manno-Heptose 1,7-bisphosphate (R05646, EC 2.7.1.167). Catalysed by D-beta-D-heptose 7-phosphate kinase / D-beta-D-heptose 1-phosphate adenosyltransferase: hldE (OU5_2975).
3) D-glycero-beta-D-manno-Heptose 1,7-bisphosphate <=> D-glycero-beta-D-manno-Heptose 1-phosphate. D-glycero-beta-D-manno-Heptose 1,7-bisphosphate + H2O <=> D-glycero-beta-D-manno-Heptose 1-phosphate + Orthophosphate (R05647, EC 3.1.3.82). Catalysed by D-glycero-D-manno-heptose 1,7-bisphosphate phosphatase: OU5_3441.
4) D-glycero-beta-D-manno-Heptose 1-phosphate <=> ADP-D-glycero-beta-D-manno-heptose. ATP + D-glycero-beta-D-manno-Heptose 1-phosphate <=> Diphosphate + ADP-D-glycero-beta-D-manno-heptose (R05644, EC 2.7.7.70). Catalysed by D-beta-D-heptose 7-phosphate kinase / D-beta-D-heptose 1-phosphate adenosyltransferase: hldE.
5) ADP-D-glycero-beta-D-manno-heptose <=> ADP-L-glycero-beta-D-manno-heptose. Reaction R05176. No gene is listed for this step.

[Reaction sequence 95 (genes listed for only part of it)]
1) D-Glucose 1-phosphate <=> CDP-glucose. CTP + D-Glucose 1-phosphate <=> Diphosphate + CDP-glucose (R00956, EC 2.7.7.33). Catalysed by glucose-1-phosphate cytidylyltransferase: OU5_5126.
2) CDP-glucose <=> CDP-4-dehydro-6-deoxy-D-glucose. CDP-glucose <=> CDP-4-dehydro-6-deoxy-D-glucose + H2O (R02426, EC 4.2.1.45). Catalysed by CDP-glucose 4,6-dehydratase: OU5_5127.
3) CDP-4-dehydro-6-deoxy-D-glucose <=> CDP-4-dehydro-3,6-dideoxy-D-glucose. CDP-4-dehydro-3,6-dideoxy-D-glucose + NAD+ + H2O <=> CDP-4-dehydro-6-deoxy-D-glucose + NADH + H+ (R03391, EC 1.17.1.1). Catalysed by CDP-4-dehydro-6-deoxyglucose reductase, E3: OU5_1641, OU5_3709. Alternatively: CDP-4-dehydro-3,6-dideoxy-D-glucose + NADP+ + H2O <=> CDP-4-dehydro-6-deoxy-D-glucose + NADPH + H+ (R03392, EC 1.17.1.1). Catalysed by CDP-4-dehydro-6-deoxyglucose reductase, E3: OU5_1641, OU5_3709.
4) CDP-4-dehydro-3,6-dideoxy-D-glucose <=> CDP-abequose. Reaction R08711. No gene is listed for this step.

[Reaction sequence 96]
1) Dimethylallyl diphosphate + Isopentenyl diphosphate <=> Geranyl diphosphate. Dimethylallyl diphosphate + Isopentenyl diphosphate <=> Diphosphate + Geranyl diphosphate (R01658, EC 2.5.1.1). Catalysed by geranylgeranyl diphosphate synthase, type II: OU5_4173.
2) Geranyl diphosphate + Isopentenyl diphosphate <=> trans,trans-Farnesyl diphosphate. Geranyl diphosphate + Isopentenyl diphosphate <=> Diphosphate + trans,trans-Farnesyl diphosphate (R02003, EC 2.5.1.10). Catalysed by geranylgeranyl diphosphate synthase, type II: OU5_4173.
3) trans,trans-Farnesyl diphosphate + Isopentenyl diphosphate <=> Geranylgeranyl diphosphate. trans,trans-Farnesyl diphosphate + Isopentenyl diphosphate <=> Diphosphate + Geranylgeranyl diphosphate (R02061, EC 2.5.1.29). Catalysed by geranylgeranyl diphosphate synthase, type II: OU5_4173.

[Reaction sequence 97 (genes listed for only part of it)]
1) Putrescine <=> gamma-L-Glutamylputrescine. Reaction R07414. No gene is listed for this step.
2) gamma-L-Glutamylputrescine <=> gamma-Glutamyl-gamma-aminobutyraldehyde. gamma-L-Glutamylputrescine + H2O + Oxygen <=> gamma-Glutamyl-gamma-aminobutyraldehyde + Ammonia + Hydrogen peroxide (R07415, EC 1.4.3.-). Catalysed by gamma-glutamylputrescine oxidase: OU5_0398, OU5_0500, OU5_2517, OU5_3627, OU5_5652, ordL (OU5_5945).
3) gamma-Glutamyl-gamma-aminobutyraldehyde <=> 4-(L-gamma-Glutamylamino)butanoate. gamma-Glutamyl-gamma-aminobutyraldehyde + NAD+ + H2O <=> 4-(L-gamma-Glutamylamino)butanoate + NADH + H+ (R07417, EC 1.2.1.99). Catalysed by 4-(gamma-glutamylamino)butanal dehydrogenase: OU5_4250. Alternatively: gamma-Glutamyl-gamma-aminobutyraldehyde + NADP+ + H2O <=> 4-(L-gamma-Glutamylamino)butanoate + NADPH + H+ (R07418, EC 1.2.1.99). Catalysed by 4-(gamma-glutamylamino)butanal dehydrogenase: OU5_4250.
4) 4-(L-gamma-Glutamylamino)butanoate <=> 4-Aminobutanoate. Reaction R07419. No gene is listed for this step.

[Reaction sequence 98 (genes listed for only part of it)]
1) Tetrahydrofolate <=> 5,10-Methylenetetrahydrofolate. Reaction R00945 (glyA3, glyA1), as in step 4 of reaction sequence 28.
2) 5,10-Methylenetetrahydrofolate <=> 5,10-Methenyltetrahydrofolate. 5,10-Methylenetetrahydrofolate + NADP+ <=> 5,10-Methenyltetrahydrofolate + NADPH (R01220, EC 1.5.1.5). Catalysed by methylenetetrahydrofolate dehydrogenase (NADP+) / methenyltetrahydrofolate cyclohydrolase: folD (OU5_1278).
3) 5,10-Methenyltetrahydrofolate <=> 10-Formyltetrahydrofolate. 5,10-Methenyltetrahydrofolate + H2O <=> 10-Formyltetrahydrofolate + H+ (R01655, EC 3.5.4.9). Catalysed by methylenetetrahydrofolate dehydrogenase (NADP+) / methenyltetrahydrofolate cyclohydrolase: folD.
4) 10-Formyltetrahydrofolate <=> Tetrahydrofolate. Reaction R00943. No gene is listed for this step.

[Reaction sequence 99 (genes listed for only part of it)]
1) Pyruvate <=> (R)-2-Methylmalate. Reaction R07399. No gene is listed for this step.
2) (R)-2-Methylmalate <=> 2-Methylmaleate. (R)-2-Methylmalate <=> 2-Methylmaleate + H2O (R03896, EC 4.2.1.35). Catalysed by 3-isopropylmalate/(R)-2-methylmalate dehydratase large subunit: leuC, OU5_5624; 3-isopropylmalate/(R)-2-methylmalate dehydratase small subunit: leuD.
3) 2-Methylmaleate <=> D-erythro-3-Methylmalate. 2-Methylmaleate + H2O <=> D-erythro-3-Methylmalate (R03898, EC 4.2.1.35). Catalysed by 3-isopropylmalate/(R)-2-methylmalate dehydratase large subunit: leuC, OU5_5624; 3-isopropylmalate/(R)-2-methylmalate dehydratase small subunit: leuD.
4) D-erythro-3-Methylmalate <=> 2-Oxobutanoate. 2-Oxobutanoate + CO2 + NADH + H+ <=> D-erythro-3-Methylmalate + NAD+ (R00994, EC 1.1.1.85). Catalysed by 3-isopropylmalate dehydrogenase: leuB.

[Reaction sequence 100 (genes listed for only part of it)]
1) 5-(2-Hydroxyethyl)-4-methylthiazole <=> 4-Methyl-5-(2-phosphooxyethyl)thiazole. Reaction R04448. No gene is listed for this step.
2) New starting compound: 4-Amino-5-hydroxymethyl-2-methylpyrimidine <=> 4-Amino-2-methyl-5-(phosphooxymethyl)pyrimidine. ATP + 4-Amino-5-hydroxymethyl-2-methylpyrimidine <=> ADP + 4-Amino-2-methyl-5-(phosphooxymethyl)pyrimidine (R03471, EC 2.7.1.49). Catalysed by hydroxymethylpyrimidine/phosphomethylpyrimidine kinase: OU5_4237.
3) 4-Amino-2-methyl-5-(phosphooxymethyl)pyrimidine <=> 4-Amino-5-hydroxymethyl-2-methylpyrimidine diphosphate. Reaction R04509 (OU5_4237), as in step 7 of reaction sequence 87.
4) 4-Amino-5-hydroxymethyl-2-methylpyrimidine diphosphate + 4-Methyl-5-(2-phosphooxyethyl)thiazole <=> Thiamin monophosphate. 4-Amino-5-hydroxymethyl-2-methylpyrimidine diphosphate + 4-Methyl-5-(2-phosphooxyethyl)thiazole <=> Diphosphate + Thiamin monophosphate (R03223, EC 2.5.1.3). Catalysed by thiamine-phosphate pyrophosphorylase: thiE.

[Reaction sequence 101 (genes listed for only part of it)]
1) UDP-N-acetyl-alpha-D-glucosamine <=> UDP-2-acetamido-2,6-dideoxy-beta-L-arabino-hexos-4-ulose. Reaction R09697 (polysaccharide biosynthesis protein), as in step 1 of reaction sequence 59.
2) UDP-2-acetamido-2,6-dideoxy-beta-L-arabino-hexos-4-ulose <=> UDP-4-amino-4,6-dideoxy-N-acetyl-beta-L-altrosamine. Reaction R09825. No gene is listed for this step.
3) UDP-4-amino-4,6-dideoxy-N-acetyl-beta-L-altrosamine <=> UDP-2,4-bis(acetamido)-2,4,6-trideoxy-beta-L-altropyranose. Reaction R09842. No gene is listed for this step.
4) UDP-2,4-bis(acetamido)-2,4,6-trideoxy-beta-L-altropyranose <=> 2,4-Bis(acetamido)-2,4,6-trideoxy-beta-L-altropyranose. UDP-2,4-bis(acetamido)-2,4,6-trideoxy-beta-L-altropyranose + H2O <=> 2,4-Bis(acetamido)-2,4,6-trideoxy-beta-L-altropyranose + UDP (R09834, EC 3.6.1.57). Catalysed by UDP-2,4-diacetamido-2,4,6-trideoxy-beta-L-altropyranose hydrolase: OU5_5136.
5) 2,4-Bis(acetamido)-2,4,6-trideoxy-beta-L-altropyranose <=> Pseudaminic acid. Reaction R09841. No gene is listed for this step.
6) Pseudaminic acid <=> CMP-pseudaminic acid. Pseudaminic acid + CTP <=> CMP-pseudaminic acid + Diphosphate (R09843, EC 2.7.7.81). Catalysed by pseudaminic acid cytidylyltransferase: OU5_5135.

[Reaction sequence 102 (genes listed for only part of it)]
1) Putrescine <=> N-Acetylputrescine. Reaction R01156. No gene is listed for this step.
2) N-Acetylputrescine <=> N4-Acetylaminobutanal. N-Acetylputrescine + H2O + Oxygen <=> N4-Acetylaminobutanal + Ammonia + Hydrogen peroxide (R04025, EC 1.4.3.4). Catalysed by monoamine oxidase: OU5_3891.
3) N4-Acetylaminobutanal <=> 4-Acetamidobutanoate. N4-Acetylaminobutanal + NAD+ + H2O <=> 4-Acetamidobutanoate + NADH + H+ (R05050, EC 1.2.1.3). Catalysed by aldehyde dehydrogenase (NAD+): OU5_0013, OU5_1974, OU5_6057.
4) 4-Acetamidobutanoate <=> 4-Aminobutanoate. Reaction R01987. No gene is listed for this step.

[Reaction sequence 103 (genes listed for only part of it)]
1) Triacylglycerol <=> 1,2-Diacyl-sn-glycerol. Triacylglycerol + H2O <=> 1,2-Diacyl-sn-glycerol + Fatty acid (R02250, EC 3.1.1.3). Catalysed by triacylglycerol lipase: OU5_0118, OU5_2885.
2) 1,2-Diacyl-sn-glycerol <=> 1-Acylglycerol. 1,2-Diacyl-sn-glycerol + H2O <=> 1-Acylglycerol + Fatty acid (R02687, EC 3.1.1.3). Catalysed by triacylglycerol lipase: OU5_0118, OU5_2885.
3) 1-Acylglycerol <=> Glycerol. Reaction R01351. No gene is listed for this step.

[Reaction sequence 104 (genes listed for only part of it)]
1) D-Galactose <=> alpha-D-Galactose (R10619, EC 5.1.3.3). Catalysed by aldose 1-epimerase: OU5_1322, OU5_6126.
2) alpha-D-Galactose <=> alpha-D-Galactose 1-phosphate. Reaction R01092. No gene is listed for this step.
3) alpha-D-Galactose 1-phosphate + UDP-glucose <=> UDP-alpha-D-galactose + D-Glucose 1-phosphate. Reaction R00955. No gene is listed for this step.
4) UDP-alpha-D-galactose <=> UDP-glucose. UDP-glucose <=> UDP-alpha-D-galactose (R00291, EC 5.1.3.2). Catalysed by UDP-glucose 4-epimerase: OU5_2714, OU5_4150, OU5_5519.

[Reaction sequence 105]
1) Starch <=> D-Glucose 1-phosphate. Starch + Orthophosphate <=> Amylose + D-Glucose 1-phosphate (R02111, EC 2.4.1.1). Catalysed by glycogen phosphorylase: OU5_0234, OU5_3115; 4-alpha-glucanotransferase: OU5_0581.
2) D-Glucose 1-phosphate <=> D-Glucose 6-phosphate (R08639, EC 5.4.2.2). Catalysed by phosphoglucomutase: OU5_0336; phosphomannomutase / phosphoglucomutase: OU5_3610.

[Reaction sequence 106 (genes listed for only part of it)]
1) Sedoheptulose 7-phosphate <=> D-glycero-alpha-D-manno-Heptose 7-phosphate (R09769, EC 5.3.1.28). Catalysed by D-sedoheptulose 7-phosphate isomerase: diaA.
2) D-glycero-alpha-D-manno-Heptose 7-phosphate <=> D-glycero-alpha-D-manno-Heptose 1,7-bisphosphate. Reaction R09770. No gene is listed for this step.
3) D-glycero-alpha-D-manno-Heptose 1,7-bisphosphate <=> D-glycero-alpha-D-manno-Heptose 1-phosphate. D-glycero-alpha-D-manno-Heptose 1,7-bisphosphate + H2O <=> D-glycero-alpha-D-manno-Heptose 1-phosphate + Orthophosphate (R09771, EC 3.1.3.83). Catalysed by D-glycero-D-manno-heptose 1,7-bisphosphate phosphatase: OU5_3441.
4) D-glycero-alpha-D-manno-Heptose 1-phosphate <=> GDP-D-glycero-alpha-D-manno-heptose. Reaction R09772. No gene is listed for this step.

[Reaction sequence 107 (genes listed for only part of it)]
1) S,S-Dimethyl-beta-propiothetin <=> 3-(Methylthio)propanoate. Reaction R10333. No gene is listed for this step.
2) 3-(Methylthio)propanoate <=> 3-(Methylthio)propanoyl-CoA. ATP + 3-(Methylthio)propanoate + CoA <=> AMP + Diphosphate + 3-(Methylthio)propanoyl-CoA (R10820, EC 6.2.1.44). Catalysed by 3-(methylthio)propionyl---CoA ligase: OU5_0390.
3) 3-(Methylthio)propanoyl-CoA <=> 3-(Methylthio)acryloyl-CoA. 3-(Methylthio)propanoyl-CoA + Acceptor <=> 3-(Methylthio)acryloyl-CoA + Reduced acceptor (R11130, EC 1.3.99.41). Catalysed by 3-(methylsulfanyl)propanoyl-CoA dehydrogenase: OU5_0387, OU5_4006, OU5_4008, OU5_4009, OU5_5728.
4) 3-(Methylthio)acryloyl-CoA <=> Methanethiol + Acetaldehyde. Reaction R10936. No gene is listed for this step.

[Further reactions]
(25R)-3alpha,7alpha,12alpha-Trihydroxy-5beta-cholestan-26-oyl-CoA <=> (25S)-3alpha,7alpha,12alpha-Trihydroxy-5beta-cholestan-26-oyl-CoA (R08734, EC 5.1.99.4). Catalysed by alpha-methylacyl-CoA racemase: OU5_5058.
(25R)-3alpha,7alpha-Dihydroxy-5beta-cholestanoyl-CoA <=> (25S)-3alpha,7alpha-Dihydroxy-5beta-cholestanoyl-CoA (R08739, EC 5.1.99.4). Catalysed by alpha-methylacyl-CoA racemase: OU5_5058.
3-Oxopropanoate <=> 3-Hydroxypropanoate. 3-Hydroxypropanoate + NADP+ <=> 3-Oxopropanoate + NADPH + H+ (R09289, EC 1.1.1.-). Catalysed by 3-hydroxy acid dehydrogenase / malonic semialdehyde reductase: OU5_2898.
3-Hydroxypropionyl-CoA <=> Propenoyl-CoA. 3-Hydroxypropionyl-CoA <=> Propenoyl-CoA + H2O (R03045, EC 4.2.1.17). Catalysed by enoyl-CoA hydratase: OU5_0531; 3-hydroxyacyl-CoA dehydrogenase / enoyl-CoA hydratase / 3-hydroxybutyryl-CoA epimerase: OU5_5360; 3-hydroxyacyl-CoA dehydrogenase / enoyl-CoA hydratase / 3-hydroxybutyryl-CoA epimerase / enoyl-CoA isomerase: fadB.
Propenoyl-CoA <=> Propanoyl-CoA. Propanoyl-CoA + NADP+ <=> Propenoyl-CoA + NADPH + H+ (R00919, EC 1.3.1.-). Catalysed by acrylyl-CoA reductase (NADPH): OU5_0170.
(S)-Methylmalonyl-CoA <=> (R)-Methylmalonyl-CoA. (R)-Methylmalonyl-CoA <=> (S)-Methylmalonyl-CoA (R02765, EC 5.1.99.1). Catalysed by methylmalonyl-CoA/ethylmalonyl-CoA epimerase: OU5_5964.
2-Hydroxymuconate <=> gamma-Oxalocrotonate (R03966, EC 5.3.2.6). Catalysed by 4-oxalocrotonate tautomerase: OU5_3165, OU5_4280.
2-Hydroxy-5-methyl-cis,cis-muconate <=> 2-Oxo-5-methyl-cis-muconate (R05389, EC 5.3.2.6). Catalysed by 4-oxalocrotonate tautomerase: OU5_3165, OU5_4280.
3-Oxo-OPC8-CoA <=> OPC6-CoA. OPC6-CoA + Acetyl-CoA <=> CoA + 3-Oxo-OPC8-CoA (R07891, EC 2.3.1.16). Catalysed by acetyl-CoA acyltransferase: OU5_1739, fadA.
3-Oxo-OPC6-CoA <=> OPC4-CoA. OPC4-CoA + Acetyl-CoA <=> CoA + 3-Oxo-OPC6-CoA (R07895, EC 2.3.1.16). Catalysed by acetyl-CoA acyltransferase: OU5_1739, fadA.
3-Oxo-OPC4-CoA <=> (+)-7-Isojasmonic acid CoA. (+)-7-Isojasmonic acid CoA + Acetyl-CoA <=> CoA + 3-Oxo-OPC4-CoA (R07899, EC 2.3.1.16). Catalysed by acetyl-CoA acyltransferase: OU5_1739, fadA.
Acetoacetyl-CoA <=> (R)-3-Hydroxybutanoyl-CoA. (R)-3-Hydroxybutanoyl-CoA + NADP+ <=> Acetoacetyl-CoA + NADPH + H+ (R01977, EC 1.1.1.36). Catalysed by acetoacetyl-CoA reductase: OU5_0380.
(R)-3-Hydroxybutanoyl-CoA <=> Crotonoyl-CoA. (R)-3-Hydroxybutanoyl-CoA <=> Crotonoyl-CoA + H2O (R03027, EC 4.2.1.55). Catalysed by 3-hydroxybutyryl-CoA dehydratase: OU5_4927.
(2S)-Ethylmalonyl-CoA <=> (2R)-Ethylmalonyl-CoA (R09979, EC 5.1.99.1). Catalysed by methylmalonyl-CoA/ethylmalonyl-CoA epimerase: OU5_5964.
2-Oxoglutarate <=> L-Glutamate. L-Glutamate + NADP+ + H2O <=> 2-Oxoglutarate + Ammonia + NADPH + H+ (R00248, EC 1.4.1.13). Catalysed by glutamate synthase (NADPH) large chain: OU5_3048; glutamate synthase (NADPH) small chain: OU5_3047.
D-Erythrose 4-phosphate + Glycerone phosphate <=> Sedoheptulose 1,7-bisphosphate. Sedoheptulose 1,7-bisphosphate <=> Glycerone phosphate + D-Erythrose 4-phosphate (R01829, EC 4.1.2.13). Catalysed by fructose-bisphosphate aldolase, class II: OU5_3917.
trans-Anhydromevalonate 5-phosphate <=> Isopentenyl phosphate. trans-Anhydromevalonate 5-phosphate <=> Isopentenyl phosphate + CO2 (R12895, EC 4.1.1.126). Catalysed by flavin prenyltransferase: ubiX.
Phosphoenolpyruvate <=> Pyruvate. ATP + Pyruvate <=> ADP + Phosphoenolpyruvate (R00200, EC 2.7.1.40). Catalysed by pyruvate kinase: pyk (OU5_4836), OU5_5207.
1,4-Dihydroxy-2-naphthoyl-CoA <=> 1,4-Dihydroxy-2-naphthoate. 1,4-Dihydroxy-2-naphthoyl-CoA + H2O <=> 1,4-Dihydroxy-2-naphthoate + CoA (R07262, EC 3.1.2.28). Catalysed by 1,4-dihydroxy-2-naphthoyl-CoA hydrolase: OU5_5091.
2-Phosphoglycolate <=> Glycolate. 2-Phosphoglycolate + H2O <=> Glycolate + Orthophosphate (R01334, EC 3.1.3.18). Catalysed by phosphoglycolate phosphatase: OU5_1808, OU5_3356, OU5_4057.
Glycolate + Oxygen <=> Glyoxylate + Hydrogen peroxide (R00475, EC 1.1.3.15). Catalysed by glycolate dehydrogenase FAD-linked subunit: OU5_1096; glycolate dehydrogenase FAD-binding subunit: OU5_1097; glycolate dehydrogenase iron-sulfur subunit: OU5_1098.
Hydroxypyruvate <=> D-Glycerate. D-Glycerate + NADP+ <=> Hydroxypyruvate + NADPH + H+ (R01392, EC 1.1.1.79, 1.1.1.81). Catalysed by glyoxylate/hydroxypyruvate/2-ketogluconate reductase: OU5_2469.
Uridine <=> alpha-D-Ribose 1-phosphate. Uridine + Orthophosphate <=> Uracil + alpha-D-Ribose 1-phosphate (R01876, EC 2.4.2.2). Catalysed by purine/pyrimidine-nucleoside phosphorylase: OU5_1502.
D-Ribulose 1-phosphate <=> Glycerone phosphate. D-Ribulose 1-phosphate <=> Glycerone phosphate + Glycolaldehyde (R12696, EC 4.1.2.17). Catalysed by L-fuculose-phosphate aldolase: OU5_2110.
Demethylmenaquinol <=> Menaquinol. Demethylmenaquinol + S-Adenosyl-L-methionine <=> Menaquinol + S-Adenosyl-L-homocysteine (R09736, EC 2.1.1.163). Catalysed by demethylmenaquinone methyltransferase / 2-methoxy-6-polyprenyl-1,4-benzoquinol methylase: ubiE.
D-Xylulose <=> D-Xylulose 5-phosphate. ATP + D-Xylulose <=> ADP + D-Xylulose 5-phosphate (R01639, EC 2.7.1.17). Catalysed by xylulokinase: OU5_0308.
trans-Cinnamate <=> cis-3-(3-Carboxyethenyl)-3,5-cyclohexadiene-1,2-diol. trans-Cinnamate + Oxygen + NADH + H+ <=> cis-3-(3-Carboxyethenyl)-3,5-cyclohexadiene-1,2-diol + NAD+ (R06783, EC 1.14.12.19). Catalysed by 3-phenylpropionate/trans-cinnamate dioxygenase ferredoxin component: OU5_5720.
2-(1,2-Epoxy-1,2-dihydrophenyl)acetyl-CoA <=> 2-Oxepin-2(3H)-ylideneacetyl-CoA (R09837, EC 5.3.3.18). Catalysed by 2-(1,2-epoxy-1,2-dihydrophenyl)acetyl-CoA isomerase: OU5_1979.
3-Oxo-5,6-dehydrosuberyl-CoA <=> 5-Carboxy-2-pentenoyl-CoA. 3-Oxo-5,6-dehydrosuberyl-CoA + CoA <=> 5-Carboxy-2-pentenoyl-CoA + Acetyl-CoA (R09839, EC 2.3.1.223). Catalysed by 2-(1,2-epoxy-1,2-dihydrophenyl)acetyl-CoA isomerase: OU5_1979.
5-Carboxy-2-pentenoyl-CoA <=> (3S)-3-Hydroxyadipyl-CoA. 5-Carboxy-2-pentenoyl-CoA + H2O <=> (3S)-3-Hydroxyadipyl-CoA (R06942, EC 4.2.1.17). Catalysed by enoyl-CoA hydratase: OU5_0531; 3-hydroxyacyl-CoA dehydrogenase / enoyl-CoA hydratase / 3-hydroxybutyryl-CoA epimerase: OU5_5360; 3-hydroxyacyl-CoA dehydrogenase / enoyl-CoA hydratase / 3-hydroxybutyryl-CoA epimerase / enoyl-CoA isomerase: fadB.
(3S)-3-Hydroxyadipyl-CoA <=> 3-Oxoadipyl-CoA. (3S)-3-Hydroxyadipyl-CoA + NAD+ <=> 3-Oxoadipyl-CoA + NADH + H+ (R06941, EC 1.1.1.157, 1.1.1.35). Catalysed by 3-hydroxybutyryl-CoA dehydrogenase: hbd-7 (OU5_5754); 3-hydroxyacyl-CoA dehydrogenase / enoyl-CoA hydratase / 3-hydroxybutyryl-CoA epimerase: OU5_5360; 3-hydroxyacyl-CoA dehydrogenase / enoyl-CoA hydratase / 3-hydroxybutyryl-CoA epimerase / enoyl-CoA isomerase: fadB.
3-Oxoadipyl-CoA <=> Succinyl-CoA. Succinyl-CoA + Acetyl-CoA <=> CoA + 3-Oxoadipyl-CoA (R00829, EC 2.3.1.16). Catalysed by acetyl-CoA acyltransferase: OU5_1739, fadA.
3,4-Dihydroxy-L-phenylalanine <=> 4,5-seco-Dopa. 3,4-Dihydroxy-L-phenylalanine + Oxygen <=> 4,5-seco-Dopa (R08836, EC 1.13.11.-). Catalysed by 4,5-DOPA dioxygenase extradiol: OU5_1538.
Coproporphyrin III <=> Fe-coproporphyrin III. Fe-coproporphyrin III + 2 H+ <=> Coproporphyrin III + Fe2+ (R11329, EC 4.99.1.9). Catalysed by protoporphyrin/coproporphyrin ferrochelatase: hemH.
L-Galactose <=> L-Galactono-1,4-lactone. L-Galactose + NAD+ <=> L-Galactono-1,4-lactone + NADH + H+ (R07675, EC 1.1.1.122). Catalysed by D-threo-aldose 1-dehydrogenase: OU5_6061.
Oxaloacetate <=> L-Aspartate. L-Aspartate + 2-Oxoglutarate <=> Oxaloacetate + L-Glutamate (R00355, EC 2.6.1.1). Catalysed by aspartate aminotransferase: OU5_5114.
Pyruvate <=> L-Alanine. L-Alanine + 2-Oxoglutarate <=> Pyruvate + L-Glutamate (R00258, EC 2.6.1.2). Catalysed by alanine-synthesizing transaminase: OU5_1535.
N-Acetyl-L-citrulline <=> L-Citrulline. N-Acetyl-L-citrulline + H2O <=> Acetate + L-Citrulline (R09107, EC 3.5.1.16). Catalysed by acetylornithine deacetylase: OU5_0844, argE.
Anthraniloyl-CoA <=> 2-Methylquinolin-4-ol. Anthraniloyl-CoA + 2 Malonyl-CoA <=> 2-Methylquinolin-4-ol + 3 CO2 + 3 CoA (R12049, EC 2.3.1.-). Catalysed by acyl carrier protein: OU5_1800, OU5_3026, OU5_3027.
Indoleglycerol phosphate <=> Indole. Indoleglycerol phosphate <=> Indole + D-Glyceraldehyde 3-phosphate (R02340, EC 4.2.1.20). Catalysed by tryptophan synthase alpha chain: trpA; tryptophan synthase beta chain: trpB.
D-4'-Phosphopantothenate <=> (R)-4'-Phosphopantothenoyl-L-cysteine. CTP + D-4'-Phosphopantothenate + L-Cysteine <=> CMP + Diphosphate + (R)-4'-Phosphopantothenoyl-L-cysteine (R04231, EC 6.3.2.5). Catalysed by phosphopantothenoylcysteine decarboxylase / phosphopantothenate---cysteine ligase: OU5_3613.
(R)-4'-Phosphopantothenoyl-L-cysteine <=> Pantetheine 4'-phosphate. (R)-4'-Phosphopantothenoyl-L-cysteine <=> Pantetheine 4'-phosphate + CO2 (R03269, EC 4.1.1.36). Catalysed by phosphopantothenoylcysteine decarboxylase / phosphopantothenate---cysteine ligase: OU5_3613.
Pantetheine 4'-phosphate <=> Dephospho-CoA. ATP + Pantetheine 4'-phosphate <=> Diphosphate + Dephospho-CoA (R03035, EC 2.7.7.3). Catalysed by pantetheine-phosphate adenylyltransferase: coaD (OU5_3817).
Acetate <=> Acetyl-CoA. ATP + Acetate + CoA <=> AMP + Diphosphate + Acetyl-CoA (R00235, EC 6.2.1.1). Catalysed by acetyl-CoA synthetase: OU5_0224, OU5_0535, OU5_4372, OU5_4990.
5,10-Methylenetetrahydrofolate <=> 5-Methyltetrahydrofolate. 5-Methyltetrahydrofolate + NAD+ <=> 5,10-Methylenetetrahydrofolate + NADH + H+ (R07168, EC 1.5.1.54). Catalysed by methylenetetrahydrofolate reductase (NADH): metF (OU5_3896).
L-4-Hydroxyphenylglycine + L-Arginine + L-Serine <=> Nocardicin G. 5 ATP + 3 L-4-Hydroxyphenylglycine + L-Arginine + L-Serine + H2O <=> 5 AMP + 5 Diphosphate + Nocardicin G + L-4-Hydroxyphenylglycyl-L-arginine (R10880). Catalysed by MbtH protein: OU5_1480.
2-Dehydro-3-deoxy-D-gluconate <=> 2-Dehydro-3-deoxy-6-phospho-D-gluconate. ATP + 2-Dehydro-3-deoxy-D-gluconate <=> ADP + 2-Dehydro-3-deoxy-6-phospho-D-gluconate (R01541, EC 2.7.1.45). Catalysed by 2-dehydro-3-deoxygluconokinase: OU5_0104.
D-Glyceraldehyde 3-phosphate <=> 3-Phospho-D-glycerate. D-Glyceraldehyde 3-phosphate + NADP+ + H2O <=> 3-Phospho-D-glycerate + NADPH + H+ (R01058, EC 1.2.1.9). Catalysed by glyceraldehyde-3-phosphate dehydrogenase (NADP+): OU5_0027.
5-Aminopentanal <=> 5-Aminopentanoate. 5-Aminopentanal + NAD+ + H2O <=> 5-Aminopentanoate + NADH + H+ (R12215, EC 1.2.1.19). Catalysed by aminobutyraldehyde dehydrogenase: OU5_2351, OU5_2358.
Thiamin monophosphate <=> Thiamine. Thiamin monophosphate + H2O <=> Thiamine + Orthophosphate (R02135, EC 3.1.3.100). Catalysed by ribosome biogenesis GTPase / thiamine phosphate phosphatase: OU5_2942.
UDP-N-acetyl-alpha-D-glucosamine <=> UDP-2-acetamido-4-dehydro-2,6-dideoxyglucose. UDP-N-acetyl-alpha-D-glucosamine <=> UDP-2-acetamido-4-dehydro-2,6-dideoxyglucose + H2O (R10266, EC 4.2.1.135). Catalysed by UDP-N-acetylglucosamine 4,6-dehydratase: OU5_1699.
2-trans,6-trans-Farnesal <=> Farnesoic acid. 2-trans,6-trans-Farnesal + NAD+ + H2O <=> Farnesoic acid + NADH + H+ (R08146, EC 1.2.1.3). Catalysed by aldehyde dehydrogenase (NAD+): OU5_0013, OU5_1974, OU5_6057.
E-Phenylitaconyl-CoA <=> (2S)-[(R)-Hydroxy(phenyl)methyl]succinyl-CoA. E-Phenylitaconyl-CoA + H2O <=> (2S)-[(R)-Hydroxy(phenyl)methyl]succinyl-CoA (R05599, EC 4.2.1.180). Catalysed by (E)-benzylidenesuccinyl-CoA hydratase: OU5_6050.
L-Threonine <=> 2-Oxobutanoate. L-Threonine <=> 2-Oxobutanoate + Ammonia (R00996, EC 4.3.1.19). Catalysed by threonine dehydratase: OU5_0294, OU5_3784, OU5_4499; L-serine/L-threonine ammonia-lyase: OU5_6030.
7,8-Dihydroneopterin 3'-triphosphate <=> 6-Pyruvoyltetrahydropterin. 7,8-Dihydroneopterin 3'-triphosphate <=> 6-Pyruvoyltetrahydropterin + Triphosphate (R04286, EC 4.2.3.12). Catalysed by 6-pyruvoyltetrahydropterin/6-carboxytetrahydropterin synthase: OU5_1360.
Ammonia <=> L-Glutamine. ATP + L-Glutamate + Ammonia <=> ADP + Orthophosphate + L-Glutamine (R00253, EC 6.3.1.2). Catalysed by glutamine synthetase: OU5_0400, OU5_0498, OU5_1115, OU5_1963, OU5_3120, OU5_3759, OU5_3760, OU5_5035, OU5_5870, OU5_5943.
Propanoyl-CoA <=> Propenoyl-CoA. Electron-transferring flavoprotein + Propanoyl-CoA <=> Reduced electron-transferring flavoprotein + Propenoyl-CoA (R04432, EC 1.3.8.1). Catalysed by butyryl-CoA dehydrogenase: OU5_0532.
3-Oxopropanoate <=> Acetyl-CoA. 3-Oxopropanoate + CoA + NAD+ <=> Acetyl-CoA + CO2 + NADH + H+ (R00705, EC 1.2.1.18, 1.2.1.27). Catalysed by malonate-semialdehyde dehydrogenase (acetylating) / methylmalonate-semialdehyde dehydrogenase: mmsA1 (OU5_0765), OU5_2757, OU5_2765.
3-Oxopropanoate <=> Acetyl-CoA. 3-Oxopropanoate + CoA + NADP+ <=> Acetyl-CoA + CO2 + NADPH + H+ (R00706, EC 1.2.1.18). Catalysed by malonate-semialdehyde dehydrogenase (acetylating) / methylmalonate-semialdehyde dehydrogenase: mmsA1, OU5_2757, OU5_2765.
Dephospho-CoA <=> CoA. ATP + Dephospho-CoA <=> ADP + CoA (R00130, EC 2.7.1.24). Catalysed by dephospho-CoA kinase: coaE (OU5_4363).

The pathway described above: Metabolic pathways - Pseudomonas mandelii
KEGG pathway pman01100
